Cell Envelope Biosynthesis in an organism or community that the file does not name
Subsystem of C3R17 (sirno/niche_expansion_data), a genome-scale metabolic model of an organism or community that the file does not name. It holds 127 reactions and 42 genes.
The model file names no subsystems; reactions are grouped by the subsystem or pathway that their identifiers have in BiGG, VMH, KEGG or MetaCyc, so a group may be only a fragment of its pathway.

reaction | equation | compartment | EC | gene rule | PMID
3OAR40: 3-oxoacyl-[acyl-carrier-protein] reductase (n-C4:0) | Acetoacetyl-ACP + H+ + NADPH ⇌ (3R)-3-Hydroxyacyl-[acyl-carrier protein] + NADP+ | cytosol | 1.1.1.100 | SEED_fig_6666666_289152_peg_1360 or SEED_fig_6666666_289152_peg_2450 or SEED_fig_6666666_289152_peg_2680 or SEED_fig_6666666_289152_peg_639 | -
3HAD40: 3-hydroxyacyl-[acyl-carrier-protein] dehydratase (n-C4:0) | (3R)-3-Hydroxyacyl-[acyl-carrier protein] → But-2-enoyl-[acyl-carrier protein] + H2O | cytosol | 4.2.1.58 | SEED_fig_6666666_289152_peg_2711 | -
EAR40x: Enoyl-[acyl-carrier-protein] reductase (NADH) (n-C4:0) | But-2-enoyl-[acyl-carrier protein] + H+ + NADH → Butyryl-ACP (n-C4:0ACP) + NAD+ | cytosol | 2.3.1.- | SEED_fig_6666666_289152_peg_2181 or SEED_fig_6666666_289152_peg_4133 | -
3OAS60: 3-oxoacyl-[acyl-carrier-protein] synthase (n-C6:0) | Butyryl-ACP (n-C4:0ACP) + H+ + Malonyl-[acyl-carrier protein] → 3-Oxohexanoyl-[acyl-carrier protein] + Acyl carrier protein + CO2 | cytosol | 2.3.1.86 | SEED_fig_6666666_289152_peg_1334 or SEED_fig_6666666_289152_peg_1349 or SEED_fig_6666666_289152_peg_640 or SEED_fig_6666666_289152_peg_655 | -
3OAR60: 3-oxoacyl-[acyl-carrier-protein] reductase (n-C6:0) | 3-Oxohexanoyl-[acyl-carrier protein] + H+ + NADPH ⇌ (R)-3-Hydroxyhexanoyl-[acyl-carrier protein] + NADP+ | cytosol | 2.3.1.86 | SEED_fig_6666666_289152_peg_1360 or SEED_fig_6666666_289152_peg_2450 or SEED_fig_6666666_289152_peg_2680 or SEED_fig_6666666_289152_peg_639 | -
3HAD60: 3-hydroxyacyl-[acyl-carrier-protein] dehydratase (n-C6:0) | (R)-3-Hydroxyhexanoyl-[acyl-carrier protein] → H2O + Trans-Hex-2-enoyl-[acyl-carrier protein] | cytosol | 4.2.1.59 | SEED_fig_6666666_289152_peg_2711 | -
EAR60x: Enoyl-[acyl-carrier-protein] reductase (NADH) (n-C6:0) | H+ + NADH + Trans-Hex-2-enoyl-[acyl-carrier protein] → Hexanoyl-ACP (n-C6:0ACP) + NAD+ | cytosol | 2.3.1.- | SEED_fig_6666666_289152_peg_2181 or SEED_fig_6666666_289152_peg_4133 | -
3OAS80: 3-oxoacyl-[acyl-carrier-protein] synthase (n-C8:0) | H+ + Hexanoyl-ACP (n-C6:0ACP) + Malonyl-[acyl-carrier protein] → 3-Oxooctanoyl-[acyl-carrier protein] + Acyl carrier protein + CO2 | cytosol | 2.3.1.86 | SEED_fig_6666666_289152_peg_1334 or SEED_fig_6666666_289152_peg_1349 or SEED_fig_6666666_289152_peg_640 or SEED_fig_6666666_289152_peg_655 | -
3OAR80: 3-oxoacyl-[acyl-carrier-protein] reductase (n-C8:0) | 3-Oxooctanoyl-[acyl-carrier protein] + H+ + NADPH ⇌ (R)-3-Hydroxyoctanoyl-[acyl-carrier protein] + NADP+ | cytosol | 2.3.1.86 | SEED_fig_6666666_289152_peg_1360 or SEED_fig_6666666_289152_peg_2450 or SEED_fig_6666666_289152_peg_2680 or SEED_fig_6666666_289152_peg_639 | -
3HAD80: 3-hydroxyacyl-[acyl-carrier-protein] dehydratase (n-C8:0) | (R)-3-Hydroxyoctanoyl-[acyl-carrier protein] → H2O + Trans-Oct-2-enoyl-[acyl-carrier protein] | cytosol | 4.2.1.59 | SEED_fig_6666666_289152_peg_2711 | -
EAR80x: Enoyl-[acyl-carrier-protein] reductase (NADH) (n-C8:0) | H+ + NADH + Trans-Oct-2-enoyl-[acyl-carrier protein] → NAD+ + Octanoyl-ACP (n-C8:0ACP) | cytosol | 2.3.1.- | SEED_fig_6666666_289152_peg_2181 or SEED_fig_6666666_289152_peg_4133 | -
3OAS100: 3-oxoacyl-[acyl-carrier-protein] synthase (n-C10:0) | H+ + Malonyl-[acyl-carrier protein] + Octanoyl-ACP (n-C8:0ACP) → 3-Oxodecanoyl-[acyl-carrier protein] + Acyl carrier protein + CO2 | cytosol | 2.3.1.86 | SEED_fig_6666666_289152_peg_1334 or SEED_fig_6666666_289152_peg_1349 or SEED_fig_6666666_289152_peg_640 or SEED_fig_6666666_289152_peg_655 | -
3OAR100: 3-oxoacyl-[acyl-carrier-protein] reductase (n-C10:0) | 3-Oxodecanoyl-[acyl-carrier protein] + H+ + NADPH ⇌ (R)-3-Hydroxydecanoyl-[acyl-carrier protein] + NADP+ | cytosol | 2.3.1.86 | SEED_fig_6666666_289152_peg_1360 or SEED_fig_6666666_289152_peg_2450 or SEED_fig_6666666_289152_peg_2680 or SEED_fig_6666666_289152_peg_639 | -
3HAD100: 3-hydroxyacyl-[acyl-carrier-protein] dehydratase (n-C10:0) | (R)-3-Hydroxydecanoyl-[acyl-carrier protein] → H2O + Trans-Dec-2-enoyl-[acyl-carrier protein] | cytosol | 4.2.1.59 | SEED_fig_6666666_289152_peg_2711 | -
EAR100x: Enoyl-[acyl-carrier-protein] reductase (NADH) (n-C10:0) | H+ + NADH + Trans-Dec-2-enoyl-[acyl-carrier protein] → Decanoyl-ACP (n-C10:0ACP) + NAD+ | cytosol | 2.3.1.- | SEED_fig_6666666_289152_peg_2181 or SEED_fig_6666666_289152_peg_4133 | -
3OAS120: 3-oxoacyl-[acyl-carrier-protein] synthase (n-C12:0) | Decanoyl-ACP (n-C10:0ACP) + H+ + Malonyl-[acyl-carrier protein] → 3-Oxododecanoyl-[acyl-carrier protein] + Acyl carrier protein + CO2 | cytosol | 2.3.1.86 | SEED_fig_6666666_289152_peg_1334 or SEED_fig_6666666_289152_peg_1349 or SEED_fig_6666666_289152_peg_640 or SEED_fig_6666666_289152_peg_655 | -
3OAR120: 3-oxoacyl-[acyl-carrier-protein] reductase (n-C12:0) | 3-Oxododecanoyl-[acyl-carrier protein] + H+ + NADPH ⇌ (R)-3-Hydroxydodecanoyl-[acyl-carrier protein] + NADP+ | cytosol | 2.3.1.86 | SEED_fig_6666666_289152_peg_1360 or SEED_fig_6666666_289152_peg_2450 or SEED_fig_6666666_289152_peg_2680 or SEED_fig_6666666_289152_peg_639 | -
3HAD120: 3-hydroxyacyl-[acyl-carrier-protein] dehydratase (n-C12:0) | (R)-3-Hydroxydodecanoyl-[acyl-carrier protein] → H2O + Trans-Dodec-2-enoyl-[acyl-carrier protein] | cytosol | 4.2.1.59 | SEED_fig_6666666_289152_peg_2711 | -
EAR120x: Enoyl-[acyl-carrier-protein] reductase (NADH) (n-C12:0) | H+ + NADH + Trans-Dodec-2-enoyl-[acyl-carrier protein] → Dodecanoyl-ACP (n-C12:0ACP) + NAD+ | cytosol | 2.3.1.- | SEED_fig_6666666_289152_peg_2181 or SEED_fig_6666666_289152_peg_4133 | -
3OAS140: 3-oxoacyl-[acyl-carrier-protein] synthase (n-C14:0) | Dodecanoyl-ACP (n-C12:0ACP) + H+ + Malonyl-[acyl-carrier protein] → 3-Oxotetradecanoyl-[acyl-carrier protein] + Acyl carrier protein + CO2 | cytosol | 2.3.1.86 | SEED_fig_6666666_289152_peg_1334 or SEED_fig_6666666_289152_peg_1349 or SEED_fig_6666666_289152_peg_640 or SEED_fig_6666666_289152_peg_655 | -
3OAR140: 3-oxoacyl-[acyl-carrier-protein] reductase (n-C14:0) | 3-Oxotetradecanoyl-[acyl-carrier protein] + H+ + NADPH ⇌ (R)-3-Hydroxytetradecanoyl-[acyl-carrier protein] + NADP+ | cytosol | 2.3.1.86 | SEED_fig_6666666_289152_peg_1360 or SEED_fig_6666666_289152_peg_2450 or SEED_fig_6666666_289152_peg_2680 or SEED_fig_6666666_289152_peg_639 | -
3HAD140: 3-hydroxyacyl-[acyl-carrier-protein] dehydratase (n-C14:0) | (R)-3-Hydroxytetradecanoyl-[acyl-carrier protein] → H2O + Trans-Tetradec-2-enoyl-[acyl-carrier protein] | cytosol | 4.2.1.59 | SEED_fig_6666666_289152_peg_2711 | -
EAR140x: Enoyl-[acyl-carrier-protein] reductase (NADH) (n-C14:0) | H+ + NADH + Trans-Tetradec-2-enoyl-[acyl-carrier protein] → Myristoyl-ACP (n-C14:0ACP) + NAD+ | cytosol | 2.3.1.- | SEED_fig_6666666_289152_peg_2181 or SEED_fig_6666666_289152_peg_4133 | -
3OAS160: 3-oxoacyl-[acyl-carrier-protein] synthase (n-C16:0) | H+ + Malonyl-[acyl-carrier protein] + Myristoyl-ACP (n-C14:0ACP) → 3-Oxohexadecanoyl-[acyl-carrier protein] + Acyl carrier protein + CO2 | cytosol | 2.3.1.86 | SEED_fig_6666666_289152_peg_1334 or SEED_fig_6666666_289152_peg_1349 or SEED_fig_6666666_289152_peg_640 or SEED_fig_6666666_289152_peg_655 | -
3OAR160: 3-oxoacyl-[acyl-carrier-protein] reductase (n-C16:0) | 3-Oxohexadecanoyl-[acyl-carrier protein] + H+ + NADPH ⇌ R-3-hydroxypalmitoyl-[acyl-carrier protein] + NADP+ | cytosol | 2.3.1.86 | SEED_fig_6666666_289152_peg_1360 or SEED_fig_6666666_289152_peg_2450 or SEED_fig_6666666_289152_peg_2680 or SEED_fig_6666666_289152_peg_639 | -
3HAD160: 3-hydroxyacyl-[acyl-carrier-protein] dehydratase (n-C16:0) | R-3-hydroxypalmitoyl-[acyl-carrier protein] → H2O + Trans-Hexadec-2-enoyl-[acyl-carrier protein] | cytosol | 4.2.1.59 | SEED_fig_6666666_289152_peg_2711 | -
EAR160x: Enoyl-[acyl-carrier-protein] reductase (NADH) (n-C16:0) | H+ + NADH + Trans-Hexadec-2-enoyl-[acyl-carrier protein] → NAD+ + Palmitoyl-ACP (n-C16:0ACP) | cytosol | 1.3.1.9 | SEED_fig_6666666_289152_peg_2181 or SEED_fig_6666666_289152_peg_4133 | -
3OAS180: 3-oxoacyl-[acyl-carrier-protein] synthase (n-C18:0) | H+ + Malonyl-[acyl-carrier protein] + Palmitoyl-ACP (n-C16:0ACP) → 3-Oxooctadecanoyl-[acyl-carrier protein] + Acyl carrier protein + CO2 | cytosol | 2.3.1.41 | SEED_fig_6666666_289152_peg_1334 or SEED_fig_6666666_289152_peg_1349 or SEED_fig_6666666_289152_peg_640 or SEED_fig_6666666_289152_peg_655 | -
3OAR180: 3-oxoacyl-[acyl-carrier-protein] reductase (n-C18:0) | 3-Oxooctadecanoyl-[acyl-carrier protein] + H+ + NADPH ⇌ (R)-3-Hydroxyoctadecanoyl-[acyl-carrier protein] + NADP+ | cytosol | 1.1.1.100 | SEED_fig_6666666_289152_peg_1360 or SEED_fig_6666666_289152_peg_2450 or SEED_fig_6666666_289152_peg_2680 or SEED_fig_6666666_289152_peg_639 | -
3HAD180: 3-hydroxyacyl-[acyl-carrier-protein] dehydratase (n-C18:0) | (R)-3-Hydroxyoctadecanoyl-[acyl-carrier protein] → H2O + Trans-octadec-2-enoyl-[acyl-carrier protein] | cytosol | 4.2.1.61 | SEED_fig_6666666_289152_peg_2711 | -
EAR180x: Enoyl-[acyl-carrier-protein] reductase (NADH) (n-C18:0) | H+ + NADH + Trans-octadec-2-enoyl-[acyl-carrier protein] → NAD+ + Octadecanoyl-ACP (n-C18:0ACP) | cytosol | 1.3.1.9 | SEED_fig_6666666_289152_peg_2181 or SEED_fig_6666666_289152_peg_4133 | -
EAR180y: Enoyl-[acyl-carrier-protein] reductase (NADPH) (n-C18:0) | H+ + NADPH + Trans-octadec-2-enoyl-[acyl-carrier protein] → NADP+ + Octadecanoyl-ACP (n-C18:0ACP) | cytosol | 1.3.1.10 | SEED_fig_6666666_289152_peg_2181 | -
AACPS1: Acyl-[acyl-carrier-protein] synthetase (n-C14:0) | Acyl carrier protein + ATP + Tetradecanoate (n-C14:0) → AMP + Myristoyl-ACP (n-C14:0ACP) + Diphosphate | cytosol | 6.2.1.20 | SEED_fig_6666666_289152_peg_1350 | -
FA140ACPHi: Fatty-acyl-ACP hydrolase | H2O + Myristoyl-ACP (n-C14:0ACP) → Acyl carrier protein + H+ + Tetradecanoate (n-C14:0) | cytosol | 3.1.2.14 | SEED_fig_6666666_289152_peg_2743 | -
AACPS2: Acyl-[acyl-carrier-protein] synthetase  (n-C14:1) | Acyl carrier protein + ATP + Tetradecenoate (n-C14:1) → AMP + Diphosphate + Cis-tetradec-7-enoyl-[acyl-carrier protein] (n-C14:1) | cytosol | 6.2.1.20 | SEED_fig_6666666_289152_peg_1350 | -
3OAS161: 3-oxoacyl-[acyl-carrier-protein] synthase (n-C16:1) | H+ + Malonyl-[acyl-carrier protein] + Cis-tetradec-7-enoyl-[acyl-carrier protein] (n-C14:1) → 3-oxo-cis-palm-9-eoyl-[acyl-carrier protein] + Acyl carrier protein + CO2 | cytosol | 2.3.1.41 | SEED_fig_6666666_289152_peg_1334 or SEED_fig_6666666_289152_peg_1349 or SEED_fig_6666666_289152_peg_640 or SEED_fig_6666666_289152_peg_655 | -
3OAR161: 3-oxoacyl-[acyl-carrier-protein] reductase (n-C16:1) | 3-oxo-cis-palm-9-eoyl-[acyl-carrier protein] + H+ + NADPH → (R)-3-hydroxy-cis-palm-9-eoyl-[acyl-carrier protein] + NADP+ | cytosol | 1.1.1.100 | SEED_fig_6666666_289152_peg_1360 or SEED_fig_6666666_289152_peg_2450 or SEED_fig_6666666_289152_peg_2680 or SEED_fig_6666666_289152_peg_639 | -
3HAD161: 3-hydroxyacyl-[acyl-carrier-protein] dehydratase (n-C16:1) | (R)-3-hydroxy-cis-palm-9-eoyl-[acyl-carrier protein] → H2O + Trans-3-cis-9-palmitoleoyl-[acyl-carrier protein] | cytosol | 4.2.1.61 | SEED_fig_6666666_289152_peg_2711 | -
EAR161x: Enoyl-[acyl-carrier-protein] reductase (NADH) (n-C16:1) | H+ + NADH + Trans-3-cis-9-palmitoleoyl-[acyl-carrier protein] → Cis-hexadec-9-enoyl-[acyl-carrier protein] (n-C16:1) + NAD+ | cytosol | 1.3.1.9 | SEED_fig_6666666_289152_peg_2181 or SEED_fig_6666666_289152_peg_4133 | -
3OAS181: 3-oxoacyl-[acyl-carrier-protein] synthase (n-C18:1) | H+ + Cis-hexadec-9-enoyl-[acyl-carrier protein] (n-C16:1) + Malonyl-[acyl-carrier protein] → 3-oxo-cis-vacc-11-enoyl-[acyl-carrier protein] + Acyl carrier protein + CO2 | cytosol | 2.3.1.179 | SEED_fig_6666666_289152_peg_1334 or SEED_fig_6666666_289152_peg_1349 or SEED_fig_6666666_289152_peg_640 or SEED_fig_6666666_289152_peg_655 | -
3OAR181: 3-oxoacyl-[acyl-carrier-protein] reductase (n-C18:1) | 3-oxo-cis-vacc-11-enoyl-[acyl-carrier protein] + H+ + NADPH → (R)-3-hydroxy-cis-vacc-11-enoyl-[acyl-carrier protein] + NADP+ | cytosol | 1.1.1.100 | SEED_fig_6666666_289152_peg_1360 or SEED_fig_6666666_289152_peg_2450 or SEED_fig_6666666_289152_peg_2680 or SEED_fig_6666666_289152_peg_639 | -
3HAD181: 3-hydroxyacyl-[acyl-carrier-protein] dehydratase (n-C18:1) | (R)-3-hydroxy-cis-vacc-11-enoyl-[acyl-carrier protein] → H2O + Trans-3-cis-11-vacceoyl-[acyl-carrier protein] | cytosol | 4.2.1.61 | SEED_fig_6666666_289152_peg_2711 | -
EAR181x: Enoyl-[acyl-carrier-protein] reductase (NADH) (n-C18:1) | H+ + NADH + Trans-3-cis-11-vacceoyl-[acyl-carrier protein] → NAD+ + Cis-octadec-11-enoyl-[acyl-carrier protein] (n-C18:1) | cytosol | 1.3.1.9 | SEED_fig_6666666_289152_peg_2181 or SEED_fig_6666666_289152_peg_4133 | -
EAR181y: Enoyl-[acyl-carrier-protein] reductase (NADPH) (n-C18:1) | H+ + NADPH + Trans-3-cis-11-vacceoyl-[acyl-carrier protein] → NADP+ + Cis-octadec-11-enoyl-[acyl-carrier protein] (n-C18:1) | cytosol | 1.3.1.10 | SEED_fig_6666666_289152_peg_2181 | -
AACPS3: Acyl-[acyl-carrier-protein] synthetase  (n-C16:0) | Acyl carrier protein + ATP + Hexadecanoate (n-C16:0) → AMP + Palmitoyl-ACP (n-C16:0ACP) + Diphosphate | cytosol | 6.2.1.20 | SEED_fig_6666666_289152_peg_1350 | -
FA160ACPHi: Fatty-acyl-ACP hydrolase | H2O + Palmitoyl-ACP (n-C16:0ACP) → Acyl carrier protein + H+ + Hexadecanoate (n-C16:0) | cytosol | 3.1.2.14 | SEED_fig_6666666_289152_peg_2743 | -
AACPS4: Acyl-[acyl-carrier-protein] synthetase  (n-C16:1) | Acyl carrier protein + ATP + Hexadecenoate (n-C16:1) → AMP + Cis-hexadec-9-enoyl-[acyl-carrier protein] (n-C16:1) + Diphosphate | cytosol | - | SEED_fig_6666666_289152_peg_1350 | -
FA161ACPHi: Fatty-acyl-ACP hydrolase | H2O + Cis-hexadec-9-enoyl-[acyl-carrier protein] (n-C16:1) → Acyl carrier protein + H+ + Hexadecenoate (n-C16:1) | cytosol | 3.1.2.14 | SEED_fig_6666666_289152_peg_2743 | -
AACPS5: Acyl-[acyl-carrier-protein] synthetase  (n-C18:1) | Acyl carrier protein + ATP + Octadecenoate (n-C18:1) → AMP + Cis-octadec-11-enoyl-[acyl-carrier protein] (n-C18:1) + Diphosphate | cytosol | - | SEED_fig_6666666_289152_peg_1350 | -
AACPS6: Acyl-[acyl-carrier-protein] synthetase  (n-C18:0) | Acyl carrier protein + ATP + Octadecanoate (n-C18:0) → AMP + Octadecanoyl-ACP (n-C18:0ACP) + Diphosphate | cytosol | 6.2.1.20 | SEED_fig_6666666_289152_peg_1350 | -
AACPS7: Acyl-[acyl-carrier-protein] synthetase  (n-C12:0) | Acyl carrier protein + ATP + Dodecanoate (n-C12:0) → AMP + Dodecanoyl-ACP (n-C12:0ACP) + Diphosphate | cytosol | 6.2.1. | SEED_fig_6666666_289152_peg_1350 | -
FA120ACPHi: Fatty-acyl-ACP hydrolase | Dodecanoyl-ACP (n-C12:0ACP) + H2O → Acyl carrier protein + Dodecanoate (n-C12:0) + H+ | cytosol | 3.1.2.21 | SEED_fig_6666666_289152_peg_2743 | -
AACPS8: Acyl-[acyl-carrier-protein] synthetase  (n-C10:0) | Acyl carrier protein + ATP + Decanoate (n-C10:0) → AMP + Decanoyl-ACP (n-C10:0ACP) + Diphosphate | cytosol | 6.2.1.20 | SEED_fig_6666666_289152_peg_1350 | -
FA100ACPHi: Fatty-acyl-ACP hydrolase | Decanoyl-ACP (n-C10:0ACP) + H2O → Acyl carrier protein + Decanoate (n-C10:0) + H+ | cytosol | 3.1.2.21 | SEED_fig_6666666_289152_peg_2743 | -
AACPS9: Acyl-[acyl-carrier-protein] synthetase  (n-C8:0) | Acyl carrier protein + ATP + Octanoate (n-C8:0) → AMP + Octanoyl-ACP (n-C8:0ACP) + Diphosphate | cytosol | 6.2.1. | SEED_fig_6666666_289152_peg_1350 | -
FA80ACPHi: Fatty-acyl-ACP hydrolase | H2O + Octanoyl-ACP (n-C8:0ACP) → Acyl carrier protein + H+ + Octanoate (n-C8:0) | cytosol | 3.1.2.21 | SEED_fig_6666666_289152_peg_2743 | -
EAR161y: Enoyl-[acyl-carrier-protein] reductase (NADPH) (n-C16:1) | H+ + NADPH + Trans-3-cis-9-palmitoleoyl-[acyl-carrier protein] → Cis-hexadec-9-enoyl-[acyl-carrier protein] (n-C16:1) + NADP+ | cytosol | 1.3.1.10 | SEED_fig_6666666_289152_peg_2181 | -
FA141ACPHi: Fatty-acyl-ACP hydrolase | H2O + Cis-tetradec-7-enoyl-[acyl-carrier protein] (n-C14:1) → Acyl carrier protein + H+ + Tetradecenoate (n-C14:1) | cytosol | 3.1.2.14 | SEED_fig_6666666_289152_peg_2743 | -
EAR160y: Enoyl-[acyl-carrier-protein] reductase (NADPH) (n-C16:0) | H+ + NADPH + Trans-Hexadec-2-enoyl-[acyl-carrier protein] → NADP+ + Palmitoyl-ACP (n-C16:0ACP) | cytosol | 1.3.1.10 | SEED_fig_6666666_289152_peg_2181 | -
EAR140y: Enoyl-[acyl-carrier-protein] reductase (NADPH) (n-C14:0) | H+ + NADPH + Trans-Tetradec-2-enoyl-[acyl-carrier protein] → Myristoyl-ACP (n-C14:0ACP) + NADP+ | cytosol | 2.3.1.86 | SEED_fig_6666666_289152_peg_2181 | -
EAR120y: Enoyl-[acyl-carrier-protein] reductase (NADPH) (n-C12:0) | H+ + NADPH + Trans-Dodec-2-enoyl-[acyl-carrier protein] → Dodecanoyl-ACP (n-C12:0ACP) + NADP+ | cytosol | 2.3.1.86 | SEED_fig_6666666_289152_peg_2181 | -
EAR100y: Enoyl-[acyl-carrier-protein] reductase (NADPH) (n-C10:0) | H+ + NADPH + Trans-Dec-2-enoyl-[acyl-carrier protein] → Decanoyl-ACP (n-C10:0ACP) + NADP+ | cytosol | 2.3.1.86 | SEED_fig_6666666_289152_peg_2181 | -
T2DECAI: Trans-2-decenoyl-ACP isomerase | Trans-Dec-2-enoyl-[acyl-carrier protein] ⇌ Cis-dec-3-enoyl-[acyl-carrier protein] (n-C10:1) | cytosol | - | SEED_fig_6666666_289152_peg_2711 | -
3OAS121: 3-oxoacyl-[acyl-carrier-protein] synthase (n-C12:1) | Cis-dec-3-enoyl-[acyl-carrier protein] (n-C10:1) + H+ + Malonyl-[acyl-carrier protein] → 3-oxo-cis-dodec-5-enoyl-[acyl-carrier protein] + Acyl carrier protein + CO2 | cytosol | 2.3.1.41 | SEED_fig_6666666_289152_peg_1334 or SEED_fig_6666666_289152_peg_1349 or SEED_fig_6666666_289152_peg_640 or SEED_fig_6666666_289152_peg_655 | -
3OAR121: 3-oxoacyl-[acyl-carrier-protein] reductase (n-C12:1) | 3-oxo-cis-dodec-5-enoyl-[acyl-carrier protein] + H+ + NADPH → (R)-3-hydroxy-cis-dodec-5-enoyl-[acyl-carrier protein] + NADP+ | cytosol | 1.1.1.100 | SEED_fig_6666666_289152_peg_1360 or SEED_fig_6666666_289152_peg_2450 or SEED_fig_6666666_289152_peg_2680 or SEED_fig_6666666_289152_peg_639 | -
3HAD121: 3-hydroxyacyl-[acyl-carrier-protein] dehydratase (n-C12:1) | (R)-3-hydroxy-cis-dodec-5-enoyl-[acyl-carrier protein] → H2O + Trans-3-cis-5-dodecenoyl-[acyl-carrier protein] | cytosol | 4.2.1.61 | SEED_fig_6666666_289152_peg_2711 | -
EAR121x: Enoyl-[acyl-carrier-protein] reductase (NADH) (n-C12:1) | H+ + NADH + Trans-3-cis-5-dodecenoyl-[acyl-carrier protein] → Cis-dodec-5-enoyl-[acyl-carrier protein] (n-C12:1) + NAD+ | cytosol | 1.3.1.9 | SEED_fig_6666666_289152_peg_2181 or SEED_fig_6666666_289152_peg_4133 | -
3OAS141: 3-oxoacyl-[acyl-carrier-protein] synthase (n-C14:1) | Cis-dodec-5-enoyl-[acyl-carrier protein] (n-C12:1) + H+ + Malonyl-[acyl-carrier protein] → 3-oxo-cis-myristol-7-eoyl-[acyl-carrier protein] + Acyl carrier protein + CO2 | cytosol | 2.3.1.41 | SEED_fig_6666666_289152_peg_1334 or SEED_fig_6666666_289152_peg_1349 or SEED_fig_6666666_289152_peg_640 or SEED_fig_6666666_289152_peg_655 | -
3OAR141: 3-oxoacyl-[acyl-carrier-protein] reductase (n-C14:1) | 3-oxo-cis-myristol-7-eoyl-[acyl-carrier protein] + H+ + NADPH → (R)-3-hydroxy-cis-myristol-7-eoyl-[acyl-carrier protein] + NADP+ | cytosol | 1.1.1.100 | SEED_fig_6666666_289152_peg_1360 or SEED_fig_6666666_289152_peg_2450 or SEED_fig_6666666_289152_peg_2680 or SEED_fig_6666666_289152_peg_639 | -
3HAD141: 3-hydroxyacyl-[acyl-carrier-protein] dehydratase (n-C14:1) | (R)-3-hydroxy-cis-myristol-7-eoyl-[acyl-carrier protein] → H2O + Trans-3-cis-7-myristoleoyl-[acyl-carrier protein] | cytosol | 4.2.1.61 | SEED_fig_6666666_289152_peg_2711 | -
EAR141x: Enoyl-[acyl-carrier-protein] reductase (NADH) (n-C14:1) | H+ + NADH + Trans-3-cis-7-myristoleoyl-[acyl-carrier protein] → NAD+ + Cis-tetradec-7-enoyl-[acyl-carrier protein] (n-C14:1) | cytosol | 1.3.1.9 | SEED_fig_6666666_289152_peg_2181 or SEED_fig_6666666_289152_peg_4133 | -
EAR141y: Enoyl-[acyl-carrier-protein] reductase (NADPH) (n-C14:1) | H+ + NADPH + Trans-3-cis-7-myristoleoyl-[acyl-carrier protein] → NADP+ + Cis-tetradec-7-enoyl-[acyl-carrier protein] (n-C14:1) | cytosol | 1.3.1.10 | SEED_fig_6666666_289152_peg_2181 | -
EAR121y: Enoyl-[acyl-carrier-protein] reductase (NADPH) (n-C12:1) | H+ + NADPH + Trans-3-cis-5-dodecenoyl-[acyl-carrier protein] → Cis-dodec-5-enoyl-[acyl-carrier protein] (n-C12:1) + NADP+ | cytosol | 1.3.1.10 | SEED_fig_6666666_289152_peg_2181 | -
EAR80y: Enoyl-[acyl-carrier-protein] reductase (NADPH) (n-C8:0) | H+ + NADPH + Trans-Oct-2-enoyl-[acyl-carrier protein] → NADP+ + Octanoyl-ACP (n-C8:0ACP) | cytosol | 2.3.1.86 | SEED_fig_6666666_289152_peg_2181 | -
EAR60y: Enoyl-[acyl-carrier-protein] reductase (NADPH) (n-C6:0) | H+ + NADPH + Trans-Hex-2-enoyl-[acyl-carrier protein] → Hexanoyl-ACP (n-C6:0ACP) + NADP+ | cytosol | 2.3.1.86 | SEED_fig_6666666_289152_peg_2181 | -
EAR40y: Enoyl-[acyl-carrier-protein] reductase (NADPH) (n-C4:0) | But-2-enoyl-[acyl-carrier protein] + H+ + NADPH → Butyryl-ACP (n-C4:0ACP) + NADP+ | cytosol | 2.3.1.86 | SEED_fig_6666666_289152_peg_2181 | -
ALAALAr: D-alanine-D-alanine ligase (reversible) | 2 D-Alanine + ATP ⇌ ADP + D-Alanyl-D-alanine + H+ + Phosphate | cytosol | 6.3.2.4 | SEED_fig_6666666_289152_peg_905 | -
UGMDDS: UDP-N-acetylmuramoyl-L-alanyl-D-glutamyl-meso-2,6-diaminopimeloyl-D-alanyl-D-alanine synthetase | D-Alanyl-D-alanine + ATP + UDP-N-acetylmuramoyl-L-alanyl-D-gamma-glutamyl-meso-2,6-diaminopimelate → ADP + H+ + Phosphate + UDP-N-acetylmuramoyl-L-alanyl-D-glutamyl-meso-2,6-diaminopimeloyl-D-alanyl-D-alanine | cytosol | 6.3.2.10 | SEED_fig_6666666_289152_peg_3753 | -
PAPPT3: Phospho-N-acetylmuramoyl-pentapeptide-transferase (meso-2,6-diaminopimelate) | Undecaprenyl phosphate + UDP-N-acetylmuramoyl-L-alanyl-D-glutamyl-meso-2,6-diaminopimeloyl-D-alanyl-D-alanine → Undecaprenyl-diphospho-N-acetylmuramoyl-L-alanyl-D-glutamyl-meso-2,6-diaminopimeloyl-D-alanyl-D-alanine + UMP | cytosol | 2.7.8.13 | SEED_fig_6666666_289152_peg_3656 | -
UAGPT3: UDP-N-acetylglucosamine-N-acetylmuramyl-(pentapeptide)pyrophosphoryl-undecaprenol N-acetylglucosamine transferase | UDP-N-acetyl-D-glucosamine + Undecaprenyl-diphospho-N-acetylmuramoyl-L-alanyl-D-glutamyl-meso-2,6-diaminopimeloyl-D-alanyl-D-alanine → H+ + Undecaprenyl-diphospho-N-acetylmuramoyl-(N-acetylglucosamine)-L-ala-D-glu-meso-2,6-diaminopimeloyl-D-ala-D-ala + UDP | cytosol | 2.4.1.227 | SEED_fig_6666666_289152_peg_3653 | -
FACOAE100: Fatty-acid-CoA thioesterase (decanoate) | Decanoyl-CoA (n-C10:0CoA) + H2O → CoA + Decanoate (n-C10:0) + H+ | cytosol | 3.1.2.2 | SEED_fig_6666666_289152_peg_3008 | -
FACOAE80: Fatty-acid-CoA thioesterase (octanoate) | H2O + Octanoyl-CoA (n-C8:0CoA) → CoA + H+ + Octanoate (n-C8:0) | cytosol | - | SEED_fig_6666666_289152_peg_3008 | -
FACOAL120t2pp: Fatty-acid-CoA ligase (dodecanoate transport via vectoral Co-A coupling) | ATP [cytosol] + CoA [cytosol] + Dodecanoate (n-C12:0) [periplasm] + H+ [periplasm] → AMP [cytosol] + Dodecanoyl-CoA (n-C12:0CoA) [cytosol] + H+ [cytosol] + Diphosphate [cytosol] | several | - | SEED_fig_6666666_289152_peg_2880 | -
FACOAE120: Fatty-acid-CoA thioesterase (dodecanoate) | Dodecanoyl-CoA (n-C12:0CoA) + H2O → CoA + Dodecanoate (n-C12:0) + H+ | cytosol | 3.1.2.2 | SEED_fig_6666666_289152_peg_3008 | -
FACOAL140t2pp: Fatty-acid-CoA ligase (tetradecanoate transport via vectoral Co-A coupling) | ATP [cytosol] + CoA [cytosol] + H+ [periplasm] + Tetradecanoate (n-C14:0) [periplasm] → AMP [cytosol] + H+ [cytosol] + Diphosphate [cytosol] + Tetradecanoyl-CoA (n-C14:0CoA) [cytosol] | several | - | SEED_fig_6666666_289152_peg_2880 | -
FACOAE140: Fatty-acid-CoA thioesterase (tetradecanoate) | H2O + Tetradecanoyl-CoA (n-C14:0CoA) → CoA + H+ + Tetradecanoate (n-C14:0) | cytosol | 3.1.2.2 | SEED_fig_6666666_289152_peg_1156 or SEED_fig_6666666_289152_peg_3008 | -
FACOAL141t2pp: Fatty-acid-CoA ligase (tetradecenoate transport via vectoral Co-A coupling) | ATP [cytosol] + CoA [cytosol] + H+ [periplasm] + Tetradecenoate (n-C14:1) [periplasm] → AMP [cytosol] + H+ [cytosol] + Diphosphate [cytosol] + Tetradecenoyl-CoA (n-C14:1CoA) [cytosol] | several | - | SEED_fig_6666666_289152_peg_2880 | -
FACOAE141: Fatty-acid-CoA thioesterase (tetradecenoate) | H2O + Tetradecenoyl-CoA (n-C14:1CoA) → CoA + H+ + Tetradecenoate (n-C14:1) | cytosol | - | SEED_fig_6666666_289152_peg_3008 | -
FACOAL160t2pp: Fatty-acid-CoA ligase (hexadecanoate transport via vectoral Co-A coupling) | ATP [cytosol] + CoA [cytosol] + H+ [periplasm] + Hexadecanoate (n-C16:0) [periplasm] → AMP [cytosol] + H+ [cytosol] + Palmitoyl-CoA (n-C16:0CoA) [cytosol] + Diphosphate [cytosol] | several | - | SEED_fig_6666666_289152_peg_2880 | -
FACOAE160: Fatty-acid-CoA thioesterase (hexadecanoate) | H2O + Palmitoyl-CoA (n-C16:0CoA) → CoA + H+ + Hexadecanoate (n-C16:0) | cytosol | 3.1.2.22 | SEED_fig_6666666_289152_peg_1156 or SEED_fig_6666666_289152_peg_3008 | -
FACOAL161t2pp: Fatty-acid-CoA ligase (hexadecenoate transport via vectoral Co-A coupling) | ATP [cytosol] + CoA [cytosol] + H+ [periplasm] + Hexadecenoate (n-C16:1) [periplasm] → AMP [cytosol] + H+ [cytosol] + Hexadecenoyl-CoA (n-C16:1CoA) [cytosol] + Diphosphate [cytosol] | several | - | SEED_fig_6666666_289152_peg_2880 | -
FACOAE161: Fatty-acid-CoA thioesterase (hexadecenoate) | H2O + Hexadecenoyl-CoA (n-C16:1CoA) → CoA + H+ + Hexadecenoate (n-C16:1) | cytosol | - | SEED_fig_6666666_289152_peg_1156 or SEED_fig_6666666_289152_peg_3008 | -
FACOAL180t2pp: Fatty-acid-CoA ligase (octadecanoate transport via vectoral Co-A coupling) | ATP [cytosol] + CoA [cytosol] + H+ [periplasm] + Octadecanoate (n-C18:0) [periplasm] → AMP [cytosol] + H+ [cytosol] + Diphosphate [cytosol] + Stearoyl-CoA (n-C18:0CoA) [cytosol] | several | - | SEED_fig_6666666_289152_peg_2880 | -
FACOAE180: Fatty-acid-CoA thioesterase (octadecanoate) | H2O + Stearoyl-CoA (n-C18:0CoA) → CoA + H+ + Octadecanoate (n-C18:0) | cytosol | 3.1.2.2 | SEED_fig_6666666_289152_peg_3008 | -
FACOAL181t2pp: Fatty-acid-CoA ligase (octadecenoate transport via vectoral Co-A coupling) | ATP [cytosol] + CoA [cytosol] + H+ [periplasm] + Octadecenoate (n-C18:1) [periplasm] → AMP [cytosol] + H+ [cytosol] + Octadecenoyl-CoA (n-C18:1CoA) [cytosol] + Diphosphate [cytosol] | several | - | SEED_fig_6666666_289152_peg_2880 | -
FACOAE181: Fatty-acid-CoA thioesterase (octadecenoate) | H2O + Octadecenoyl-CoA (n-C18:1CoA) → CoA + H+ + Octadecenoate (n-C18:1) | cytosol | - | SEED_fig_6666666_289152_peg_3008 | -
FACOAL60t2pp: Fatty-acid-CoA ligase (hexanoate transport via vectoral Co-A coupling) | ATP [cytosol] + CoA [cytosol] + H+ [periplasm] + Hexanoate (n-C6:0) [periplasm] → AMP [cytosol] + H+ [cytosol] + Hexanoyl-CoA (n-C6:0CoA) [cytosol] + Diphosphate [cytosol] | several | - | SEED_fig_6666666_289152_peg_2880 | -
FACOAE60: Fatty-acid-CoA thioesterase (hexanoate) | H2O + Hexanoyl-CoA (n-C6:0CoA) → CoA + H+ + Hexanoate (n-C6:0) | cytosol | - | SEED_fig_6666666_289152_peg_3008 | -
G1PACT: Glucosamine-1-phosphate N-acetyltransferase | Acetyl-CoA + D-Glucosamine 1-phosphate → N-Acetyl-D-glucosamine 1-phosphate + CoA + H+ | cytosol | 2.3.1.157 | SEED_fig_6666666_289152_peg_1204 or SEED_fig_6666666_289152_peg_1212 | -
UAGDP: UDP-N-acetylglucosamine diphosphorylase | N-Acetyl-D-glucosamine 1-phosphate + H+ + UTP → Diphosphate + UDP-N-acetyl-D-glucosamine | cytosol | 2.7.7.23 | SEED_fig_6666666_289152_peg_1204 or SEED_fig_6666666_289152_peg_1212 | -
UAGCVT: UDP-N-acetylglucosamine 1-carboxyvinyltransferase | Phosphoenolpyruvate + UDP-N-acetyl-D-glucosamine → Phosphate + UDP-N-acetyl-3-O-(1-carboxyvinyl)-D-glucosamine | cytosol | 2.5.1.7 | SEED_fig_6666666_289152_peg_2936 | -
UAPGR: UDP-N-acetylenolpyruvoylglucosamine reductase | H+ + NADPH + UDP-N-acetyl-3-O-(1-carboxyvinyl)-D-glucosamine → NADP+ + UDP-N-acetylmuramate | cytosol | 1.3.1.98 | SEED_fig_6666666_289152_peg_879 | -
UAMAS: UDP-N-acetylmuramoyl-L-alanine synthetase | L-Alanine + ATP + UDP-N-acetylmuramate → ADP + H+ + Phosphate + UDP-N-acetylmuramoyl-L-alanine | cytosol | 6.3.2.8 | SEED_fig_6666666_289152_peg_262 or SEED_fig_6666666_289152_peg_3652 | -
UAMAGS: UDP-N-acetylmuramoyl-L-alanyl-D-glutamate synthetase | ATP + D-Glutamate + UDP-N-acetylmuramoyl-L-alanine → ADP + H+ + Phosphate + UDP-N-acetylmuramoyl-L-alanyl-D-glutamate | cytosol | 6.3.2.9 | SEED_fig_6666666_289152_peg_3655 | -
UAAGDS: UDP-N-acetylmuramoyl-L-alanyl-D-glutamyl-meso-2,6-diaminopimelate synthetase | Meso-2,6-Diaminoheptanedioate + ATP + UDP-N-acetylmuramoyl-L-alanyl-D-glutamate → ADP + H+ + Phosphate + UDP-N-acetylmuramoyl-L-alanyl-D-gamma-glutamyl-meso-2,6-diaminopimelate | cytosol | 6.3.2.13 | SEED_fig_6666666_289152_peg_3657 | -
G1PCTYT: Alpha-D-glucose cytidylyltransferase | CTP + D-Glucose 1-phosphate + H+ ⇌ Diphosphate + CDP-glucose | cytosol | 2.7.7.33 | - | -
CDPGLC46DH: CDP glucose 4 6 dehydratase | CDP-glucose → H2O + CDP-4-dehydro-6-deoxy-D-glucose | cytosol | 4.2.1.45 | - | -
CDP4D6DGLCRx: CDP 4 dehydro 6 deoxyglucose reductase | H+ + NADH + CDP-4-dehydro-6-deoxy-D-glucose → H2O + NAD+ + CDP-4-dehydro-3-6-dideoxy-D-glucose | cytosol | - | - | -
CDPABEQS: CDP abequose synthase | H+ + NADH + CDP-4-dehydro-3-6-dideoxy-D-glucose → NAD+ + CDP-abequose | cytosol | - | - | -
UDCPAT: Abequosyl transferase | CDP-abequose + Undecaprenyl diphosphate galactose-rhamnose-mannose → CDP + H+ + Undecaprenyl diphosphate galactose-rhamnose-mannose-abequose | cytosol | - | - | -
OACT: O-antigen Acetyl-Transferase | Acetyl-CoA + Undecaprenyl diphosphate galactose-rhamnose-mannose-abequose → CoA + Undecaprenyl diphosphate galactose-rhamnose-mannose-abequose-acetyl | cytosol | - | - | -
G1PTT: Glucose-1-phosphate thymidylyltransferase | DTTP + D-Glucose 1-phosphate + H+ → DTDPglucose + Diphosphate | cytosol | 2.7.7.24 | SEED_fig_6666666_289152_peg_1215 | -
TDPGDH: DTDPglucose 4,6-dehydratase | DTDPglucose → DTDP-4-dehydro-6-deoxy-D-glucose + H2O | cytosol | 4.2.1.46 | SEED_fig_6666666_289152_peg_1216 | -
TDPDRE: DTDP-4-dehydrorhamnose 3,5-epimerase | DTDP-4-dehydro-6-deoxy-D-glucose → DTDP-4-dehydro-6-deoxy-L-mannose | cytosol | 5.1.3.13 | SEED_fig_6666666_289152_peg_1214 | -
TDPDRR: DTDP-4-dehydrorhamnose reductase | DTDP-4-dehydro-6-deoxy-L-mannose + H+ + NADPH → DTDP-L-rhamnose + NADP+ | cytosol | 1.1.1.133 | SEED_fig_6666666_289152_peg_1213 | -
UDCPRT: Rhamnosyl transferase | DTDP-L-rhamnose + Undecaprenyl diphosphate galactose → DTDP + H+ + Undecaprenyl diphosphate galactose-rhamnose | cytosol | - | - | -
UDCPMT: Mannosyl transferase | GDP-D-mannose + Undecaprenyl diphosphate galactose-rhamnose → GDP + H+ + Undecaprenyl diphosphate galactose-rhamnose-mannose | cytosol | - | - | -
GALUi: UTP-glucose-1-phosphate uridylyltransferase (irreversible) | D-Glucose 1-phosphate + H+ + UTP → Diphosphate + UDPglucose | cytosol | 2.7.7.9 | SEED_fig_6666666_289152_peg_486 | -
UDPGD: UDPglucose 6-dehydrogenase | H2O + 2 NAD+ + UDPglucose → 3 H+ + 2 NADH + UDP-D-glucuronate | cytosol | 1.1.1.22 | SEED_fig_6666666_289152_peg_3429 or SEED_fig_6666666_289152_peg_972 | -
GF6PTA: Glutamine-fructose-6-phosphate transaminase | D-Fructose 6-phosphate + L-Glutamine → D-Glucosamine 6-phosphate + L-Glutamate | cytosol | 2.6.1.16 | SEED_fig_6666666_289152_peg_1513 | -
GLUR: Glutamate racemase | D-Glutamate ⇌ L-Glutamate | cytosol | 5.1.1.3 | SEED_fig_6666666_289152_peg_3739 | -
UDCPDP: Undecaprenyl-diphosphatase | H2O + Undecaprenyl diphosphate → H+ + Phosphate + Undecaprenyl phosphate | cytosol | - | SEED_fig_6666666_289152_peg_4028 or SEED_fig_6666666_289152_peg_589 | -
UDCPGT: Undecaprenol-phosphate galactosephosphotransferase | 2 H+ + Undecaprenyl phosphate + UDPgalactose → UMP + Undecaprenyl diphosphate galactose | cytosol | - | - | -
UPLA4NT: Undecaprenyl phosphate 4-amino-4-deoxy L-arabinose synthase | Undecaprenyl phosphate + Uridine 5''-diphospho-{beta}-4-deoxy-4-amino-L-arabinose → Undecaprenyl phosphate-4-amino-4-deoxy-L-arabinose + UDP | cytosol | - | SEED_fig_6666666_289152_peg_2065 | -
UDCPDPex: Undecaprenyl-diphosphatase (periplasm) | H2O + Undecaprenyl diphosphate → H+ + Phosphate + Undecaprenyl phosphate | extracellular space | - | SEED_fig_6666666_289152_peg_589 | -
GDPMNP: GDP-mannose phyrophosphatase | GDP-D-mannose + H2O → GMP + 2 H+ + D-Mannose 1-phosphate | cytosol | 3.6.1.21 | SEED_fig_6666666_289152_peg_1994 | -
MAN1PT2: Mannose-1-phosphate guanylyltransferase (GDP) | GDP + H+ + D-Mannose 1-phosphate → GDP-D-mannose + Phosphate | cytosol | 2.7.7.22 | SEED_fig_6666666_289152_peg_1204 or SEED_fig_6666666_289152_peg_3744 | -